One subsystem of Lactobacillus parabuchneri strain IPLA 11150 (Tjmoutinho/Lactobacillus), a genome-scale metabolic model of Lentilactobacillus parabuchneri: 16 reactions and 27 genes.
The model file names no subsystems; reactions are grouped by the subsystem or pathway that their identifiers have in BiGG, VMH, KEGG or MetaCyc, so a group may be only a fragment of its pathway.

- NAD + beta-D-Glucose ⇌ NADH + H+ + Gluconolactone in the cytosol. beta-D-Glucose:NAD+ 1-oxoreductase (EC 1.1.1.118, 1.1.1.47), encoded by 152331_._12_._peg_._860 or 152331_._12_._peg_._860.
- NADP + beta-D-Glucose ⇌ NADPH + H+ + Gluconolactone in the cytosol. beta-D-Glucose:NADP+ 1-oxoreductase (EC 1.1.1.119, 1.1.1.47), encoded by 152331_._12_._peg_._860 or 152331_._12_._peg_._860.
- ATP + D-Ribose ⇌ ADP + H+ + ribose-5-phosphate in the cytosol. ATP:D-ribose 5-phosphotransferase (EC 2.7.1.15), encoded by 152331_._12_._peg_._2124 or 152331_._12_._peg_._2130 or 152331_._12_._peg_._2577.
- ATP + ribose-5-phosphate ⇌ AMP + H+ + PRPP in the cytosol. ATP:D-ribose-5-phosphate diphosphotransferase (EC 2.7.6.1), encoded by 152331_._12_._peg_._1133 or 152331_._12_._peg_._2580.
- Ribose 1-phosphate ⇌ ribose-5-phosphate in the cytosol. D-Ribose 1,5-phosphomutase (EC 5.4.2.2, 5.4.2.7), encoded by (152331_._12_._peg_._1190 or 152331_._12_._peg_._2621) or 152331_._12_._peg_._207.
- ATP + 2-keto-3-deoxygluconate ⇌ ADP + H+ + 2-Keto-3-deoxy-6-phosphogluconate in the cytosol. ATP:2-dehydro-3-deoxy-D-gluconate 6-phosphotransferase (EC 2.7.1.178, 2.7.1.45), encoded by 152331_._12_._peg_._1034 or 152331_._12_._peg_._2018.
- 2-Keto-3-deoxy-6-phosphogluconate ⇌ Pyruvate + Glyceraldehyde3-phosphate in the cytosol. 2-dehydro-3-deoxy-D-gluconate-6-phosphate D-glyceraldehyde-3-phosphate-lyase (EC 4.1.2.-, 4.1.2.14), encoded by (152331_._12_._peg_._1479 or 152331_._12_._peg_._2159 or 152331_._12_._peg_._2669) and (152331_._12_._peg_._1479 or 152331_._12_._peg_._2159 or 152331_._12_._peg_._2669).
- deoxyribose-5-phosphate ⇌ Acetaldehyde + Glyceraldehyde3-phosphate in the cytosol. 2-deoxy-D-ribose-5-phosphate acetaldehyde-lyase (D-glyceraldehyde-3-phosphate-forming) (EC 4.1.2.4), encoded by 152331_._12_._peg_._1191 or 152331_._12_._peg_._2128.
- deoxyribose-1-phosphate ⇌ deoxyribose-5-phosphate in the cytosol. 2-Deoxy-D-ribose 1-phosphate 1,5-phosphomutase (EC 5.4.2.7), encoded by 152331_._12_._peg_._1190 or 152331_._12_._peg_._2621.
- ADP + H+ + deoxyribose-5-phosphate ⇌ ATP + Thyminose in the cytosol. Deoxyribokinase (EC 2.7.1.15), encoded by 152331_._12_._peg_._2124 or 152331_._12_._peg_._2130 or 152331_._12_._peg_._2577.
- ATP + GLCN ⇌ ADP + H+ + 6-Phospho-D-gluconate in the cytosol. ATP:D-Gluconate 6-phosphotransferase (EC 2.7.1.12), encoded by (152331_._12_._peg_._1168 or 152331_._12_._peg_._894) or (152331_._12_._peg_._1168 or 152331_._12_._peg_._894).
- NADP + 6-Phospho-D-gluconate → NADPH + CO2 + D-Ribulose5-phosphate in the cytosol. 6-Phospho-D-gluconate:NADP+ 2-oxidoreductase (decarboxylating) (EC 1.1.1.351, 1.1.1.44), encoded by 152331_._12_._peg_._1059 or 152331_._12_._peg_._882.
- D-Ribulose5-phosphate ⇌ D-Xylulose5-phosphate in the cytosol. D-Ribulose-5-phosphate 3-epimerase (EC 5.1.3.1), encoded by 152331_._12_._peg_._405.
- Phosphate + D-Xylulose5-phosphate → H2O + Glyceraldehyde3-phosphate + Acetylphosphate in the cytosol. D-Xylulose 5-phosphate D-glyceraldehyde-3-phosphate-lyase (adding phosphate; acetyl-phosphate-forming) (EC 4.1.2.22, 4.1.2.9), encoded by 152331_._12_._peg_._1410 or 152331_._12_._peg_._1955 or 152331_._12_._peg_._1956.
- NADP + beta-D-Glucose 6-phosphate ⇌ NADPH + H+ + 6-phospho-D-glucono-1-5-lactone in the cytosol. beta-D-Glucose-6-phosphate:NADP+ 1-oxoreductase (EC 1.1.1.49), encoded by 152331_._12_._peg_._1058.
- H2O + 6-phospho-D-glucono-1-5-lactone → H+ + 6-Phospho-D-gluconate in the cytosol. 6-Phospho-D-glucono-1,5-lactone lactonohydrolase (EC 3.1.1.31), encoded by 152331_._12_._peg_._1977 or 152331_._12_._peg_._2175.

Subsystem: Pentose phosphate pathway